Pyruvate metabolism in Lactobacillus sp. UMNPBX11
Subsystem of Lactobacillus sp. UMNPBX11 (Tjmoutinho/Lactobacillus), a genome-scale metabolic model of Lactobacillus sp. UMNPBX11. It holds 7 reactions and 8 genes.
The model file names no subsystems; reactions are grouped by the subsystem or pathway that their identifiers have in BiGG, VMH, KEGG or MetaCyc, so a group may be only a fragment of its pathway.

1. (R)-Lactate:ferricytochrome-c 2-oxidoreductase (rxn00146_c), EC 1.1.2.4
   2 Cytochrome c3+ + D-Lactate ⇌ Pyruvate + 2 H+ + 2 Cytochrome c2+  (cytosol)
   Genes: 2042036_._3_._peg_._755

2. Pyruvate:oxygen 2-oxidoreductase (phosphorylating) (rxn00152_c), EC 1.2.3.3
   O2 + Phosphate + Pyruvate + H+ → CO2 + H2O2 + Acetylphosphate  (cytosol)
   Genes: 2042036_._3_._peg_._326

3. ATP:pyruvate,water phosphotransferase (rxn00147_c), EC 2.7.9.2
   H2O + ATP + Pyruvate → Phosphate + AMP + Phosphoenolpyruvate + 3 H+  (cytosol)
   Genes: 2042036_._3_._peg_._954

4. phosphate:oxaloacetate carboxy-lyase (adding phosphate;phosphoenolpyruvate-forming) (rxn00251_c), EC 4.1.1.31
   Phosphate + Oxaloacetate + H+ ⇌ H2O + CO2 + Phosphoenolpyruvate  (cytosol)
   Genes: 2042036_._3_._peg_._1713

5. (R)-Lactate:NAD+ oxidoreductase (rxn00500_c), EC 1.1.1.28
   NAD + D-Lactate ⇌ NADH + Pyruvate + H+  (cytosol)
   Genes: 2042036_._3_._peg_._755 or 2042036_._3_._peg_._755

6. (S)-Lactate:ferricytochrome-c 2-oxidoreductase (rxn00145_c), EC 1.1.2.3
   2 Cytochrome c3+ + L-Lactate ⇌ Pyruvate + 2 H+ + 2 Cytochrome c2+  (cytosol)
   Genes: 2042036_._3_._peg_._1025 or 2042036_._3_._peg_._549 or 2042036_._3_._peg_._870

7. oxaloacetate carboxy-lyase (pyruvate-forming) (rxn00162_c), EC 1.1.1.38, 1.1.1.40, 4.1.1.112
   Oxaloacetate + H+ → CO2 + Pyruvate  (cytosol)
   Genes: 2042036_._3_._peg_._28

Genes: 2042036_._3_._peg_._326, 2042036_._3_._peg_._755, 2042036_._3_._peg_._954, 2042036_._3_._peg_._1713, 2042036_._3_._peg_._28, 2042036_._3_._peg_._1025, 2042036_._3_._peg_._549, 2042036_._3_._peg_._870